alpha-Linolenic acid metabolism in an organism or community that the file does not name
Subsystem of HOT1A3_annotate_genome_nogap_model_SEED_model (wosnat/HOT1A3-model), a genome-scale metabolic model of an organism or community that the file does not name. It holds 3 reactions and 3 genes.
The model file names no subsystems; reactions are grouped by the subsystem or pathway that their identifiers have in BiGG, VMH, KEGG or MetaCyc, so a group may be only a fragment of its pathway.

1. rxn07680, EC 1.1.1.211, 1.1.1.35
   NAD + 3-Hydroxy-OPC8-CoA ⇌ NADH + H+ + 3-Oxo-OPC8-CoA  (cytosol_0)
   Genes: ACZ81_RS02650 or ACZ81_RS06160 or ACZ81_RS08650

2. rxn07688, EC 1.1.1.211, 1.1.1.35
   NAD + 3-Hydroxy-OPC4-CoA ⇌ NADH + H+ + 3-Oxo-OPC4-CoA  (cytosol_0)
   Genes: ACZ81_RS08650 or ACZ81_RS06160 or ACZ81_RS02650

3. rxn07684, EC 1.1.1.211, 1.1.1.35
   NAD + 3-Hydroxy-OPC6-CoA ⇌ NADH + H+ + 3-Oxo-OPC6-CoA  (cytosol_0)
   Genes: ACZ81_RS02650 or ACZ81_RS06160 or ACZ81_RS08650

Genes: ACZ81_RS02650, ACZ81_RS06160, ACZ81_RS08650